Rpom_0 (C-CoMP-STC/rpom-fba): 2,5-xylenol and 3,5-xylenol degradation
Organism: an organism or community that the file does not name
12 reactions and 6 genes.
The model file names no subsystems; reactions are grouped by the subsystem or pathway that their identifiers have in BiGG, VMH, KEGG or MetaCyc, so a group may be only a fragment of its pathway.

1. RXN-16951, EC 1.14.13.-
   2,5-xylenol + NADH + oxygen + H+ -> 5-(hydroxymethyl)-2-methylphenol + NAD+ + H2O  (cytosol)

2. RXN-16953, EC 1.1.1.90
   5-(hydroxymethyl)-2-methylphenol + NAD+ -> 3-hydroxy-4-methylbenzaldehyde + NADH + H+  (cytosol)
   Genes: x(884)

3. RXN-16955, EC 1.2.1.7
   3-hydroxy-4-methylbenzaldehyde + NADP+ + H2O -> 3-hydroxy-4-methyl-benzoate + NADPH + 2 H+  (cytosol)

4. RXN-16949, EC 1.14.13.24
   3-hydroxy-4-methyl-benzoate + NADH + oxygen + H+ -> 4-methylgentisate + NAD+ + H2O  (cytosol)
   Genes: x(1120)

5. RXN-16947, EC 1.13.11.4
   4-methylgentisate + oxygen -> (2E)-3-methyl-4,6-dioxohept-2-enedioate + H+  (cytosol)
   Genes: x(1076) or x(1075) or x(1074)

6. RXN-16948, EC 3.7.1.23
   (2E)-3-methyl-4,6-dioxohept-2-enedioate + H2O -> citraconate + H+ + pyruvate  (cytosol)
   Genes: x(1076)

7. RXN-16952, EC 1.14.13.-
   3,5-xylenol + NADH + oxygen + H+ -> 3-(hydroxymethyl)-5-methylphenol + NAD+ + H2O  (cytosol)

8. RXN-16954, EC 1.1.1.90
   3-(hydroxymethyl)-5-methylphenol + NAD+ -> 3-hydroxy-5-methylbenzaldehyde + NADH + H+  (cytosol)
   Genes: x(884)

9. RXN-16956, EC 1.2.1.7
   3-hydroxy-5-methylbenzaldehyde + NADP+ + H2O -> 3-hydroxy-5-methyl-benzoate + NADPH + 2 H+  (cytosol)

10. RXN-16950, EC 1.14.13.24
   3-hydroxy-5-methyl-benzoate + NADH + oxygen + H+ -> 3-methylgentisate + NAD+ + H2O  (cytosol)
   Genes: x(1120)

11. RXN-16945, EC 1.13.11.4
   3-methylgentisate + oxygen -> (2E)-2-methyl-4,6-dioxohept-2-enedioate + H+  (cytosol)
   Genes: x(1076) or x(1075) or x(1074)

12. RXN-16946, EC 3.7.1.23
   (2E)-2-methyl-4,6-dioxohept-2-enedioate + H2O -> citraconate + H+ + pyruvate  (cytosol)
   Genes: x(1076)

Genes: x, 1076, 1075, 1074, 1120, 884